Streptomycin biosynthesis - Flavobacteriaceae bacterium 3519-10
KEGG pathway fba00521
Organism: Flavobacteriaceae bacterium 3519-10 (Prokaryotes > Bacteria > Bacteroidota > unclassified Flavobacteriaceae)
Derived from the reference map by orthology, which does not show that the pathway is active here.
Class: Metabolism > Biosynthesis of other secondary metabolites

Streptomycin is an aminocyclitol-aminoglycoside antibiotic produced by Streptomyces griseus. Streptomycin consists of aminocyclitol (streptidine), 6-deoxyhexose (streptose), and N-methyl-L-glucosamine moieties, which are formed by independent biosynthetic pathways. All of the moieties are derived from D-glucose. The streptidine moiety is synthesized via myo-inositol, which is then oxidized at C-1 and transaminated to give scyllo-inosamine. After phosphorylation, the compound is transamidinated by arginine. The same procedure is repeated at the C-3 position. The streptose moiety is made from D-glucose via a dTDP-glucose pathway. The exact biosynthetic route for the N-methyl-L-glucosamine moiety is unknown, though the biosynthetic gene cluster have been proposed.

dTDP-L-Rha biosynthesis, Glc-1P => dTDP-L-Rha (module M00793, complete in this genome):
Step 1: D-Glucose 1-phosphate => dTDP-glucose. dTTP + D-Glucose 1-phosphate <=> Diphosphate + dTDP-glucose (R02328, EC 2.7.7.24). Catalysed by glucose-1-phosphate thymidylyltransferase: FIC_00223, FIC_01928.
Step 2: dTDP-glucose => dTDP-4-oxo-6-deoxy-D-glucose. dTDP-glucose <=> dTDP-4-oxo-6-deoxy-D-glucose + H2O (R06513, EC 4.2.1.46). Catalysed by dTDP-glucose 4,6-dehydratase: FIC_01929.
Step 3: dTDP-4-oxo-6-deoxy-D-glucose <=> dTDP-4-dehydro-beta-L-rhamnose (R06514, EC 5.1.3.13). Catalysed by dTDP-4-dehydrorhamnose 3,5-epimerase: FIC_01930.
Step 4: dTDP-4-dehydro-beta-L-rhamnose => dTDP-L-rhamnose. dTDP-L-rhamnose + NADP+ <=> dTDP-4-dehydro-beta-L-rhamnose + NADPH + H+ (R02777, EC 1.1.1.133). Catalysed by dTDP-4-dehydrorhamnose reductase: FIC_00200.

Further reactions:
  D-Glucose 1-phosphate <=> D-Glucose 6-phosphate (R08639, EC 5.4.2.2). Catalysed by phosphoglucomutase: FIC_01434.
  D-Glucose => D-Glucose 6-phosphate. ATP + D-Glucose <=> ADP + D-Glucose 6-phosphate (R00299, EC 2.7.1.2). Catalysed by glucokinase: FIC_01474; glucokinase: FIC_02513.

Compounds on the reference map, across all species:
D-Glucose; D-Glucose 6-phosphate; D-Glucose 1-phosphate; myo-Inositol; Streptomycin; dTDP-4-dehydro-beta-L-rhamnose; 2,4,6/3,5-Pentahydroxycyclohexanone; dTDP-glucose; Streptidine 6-phosphate; Streptomycin 6-phosphate; 1-Amino-1-deoxy-scyllo-inositol; Dihydrostreptomycin 6-phosphate; 1-Amino-1-deoxy-scyllo-inositol 4-phosphate; 1-Guanidino-1-deoxy-scyllo-inositol 4-phosphate; 1D-1-Guanidino-3-amino-1,3-dideoxy-scyllo-inositol; dTDP-L-rhamnose; dTDP-L-dihydrostreptose; 1D-myo-Inositol 3-phosphate; 1-Guanidino-1-deoxy-scyllo-inositol; 1D-1-Guanidino-1-deoxy-3-dehydro-scyllo-inositol; O-(1->4)-alpha-L-Dihydrostreptosyl-streptidine 6-phosphate; NDP-N-methyl-L-glucosamine; N1-Amidinostreptamine 6-phosphate; dTDP-4-oxo-6-deoxy-D-glucose

Modules complete in this genome:
  dTDP-L-Rha biosynthesis, Glc-1P => dTDP-L-Rha (M00793)

Related pathways:
  Polyketide sugar unit biosynthesis
